Sphingolipid metabolism in Lactobacillus crispatus
Subsystem of Lactobacillus crispatus strain UMNLC5 (Tjmoutinho/Lactobacillus), a genome-scale metabolic model of Lactobacillus crispatus. It holds 4 reactions and 4 genes.
The model file names no subsystems; reactions are grouped by the subsystem or pathway that their identifiers have in BiGG, VMH, KEGG or MetaCyc, so a group may be only a fragment of its pathway.

reaction | equation | compartment | EC | gene rule | PMID
beta-D-Galactosyl-1,4-beta-D-glucosylceramide galactohydrolase | H2O + LacCer <-> Galactose + Glucocerebroside | cytosol | 3.2.1.23 | 47770__SBML_DOTISBML_DOT__peg_._1956 or 47770__SBML_DOTISBML_DOT__peg_._1963 | -
beta-D-Galactosyl-1,4-beta-D-glucosylceramide galactohydrolase | H2O + LacCer <-> beta D-Galactose + Glucocerebroside | cytosol | 3.2.1.23 | 47770__SBML_DOTISBML_DOT__peg_._1956 or 47770__SBML_DOTISBML_DOT__peg_._1963 | -
Sphingomyelin cholinephosphohydrolase | H2O + Sphingomyelin <-> H+ + Ceramide + Phosphocholine | cytosol | 3.1.4.12 | 47770__SBML_DOTISBML_DOT__peg_._1027 | -
Acylneuraminyl hydrolase | Neu5Ac + Cerebroside <-> H2O + GM4 | cytosol | 3.2.1.18 | 47770__SBML_DOTISBML_DOT__peg_._922 | -

Genes: 47770__SBML_DOTISBML_DOT__peg_._1956, 47770__SBML_DOTISBML_DOT__peg_._1963, 47770__SBML_DOTISBML_DOT__peg_._1027, 47770__SBML_DOTISBML_DOT__peg_._922